Pyrimidine metabolism in Actinomyces gerencseriae DSM 6844
Subsystem of EMBL GEMs Actinomyces gerencseriae DSM 6844, a genome-scale metabolic model of Actinomyces gerencseriae DSM 6844. It holds 3 reactions and 2 genes.
The model file names no subsystems; reactions are grouped by the subsystem or pathway that their identifiers have in BiGG, VMH, KEGG or MetaCyc, so a group may be only a fragment of its pathway.

1. DCTP deaminase (DCTPD2), EC 3.5.4.13
   CTP + H+ + H2O -> Ammonium + UTP  (cytosol)
   Genes: WP_026408421.1

2. ITP:cytidine 5'-phosphotransferase (ITCY), EC 2.7.1.48
   Cytidine + ITP -> CMP + H+ + IDP  (cytosol)
   Genes: WP_026408067.1

3. Uridine kinase (ITP:Uridine) (URIK3), EC 2.7.1.48
   ITP + Uridine -> H+ + IDP + UMP  (cytosol)
   Genes: WP_026408067.1

Genes: WP_026408421.1, WP_026408067.1